Reactions with no subsystem in Yarrowia lipolytica
Subsystem of Genome-scale model of Yarrowia lipolytica W29 (Wheeldon-Lab/iyali26_gem), a genome-scale metabolic model of Yarrowia lipolytica. It holds 95 reactions and 52 genes.

1. NAD diphosphatase (R564), EC 3.6.1.22
   NAD + H2O => 2 H+_p+1 + AMP + NMN  (peroxisome)
   Genes: YALI1_F11635g [YALI1F11635g]
   Rhea 11800, 11801; KEGG R00103; MetaNetX MNXR145755

2. NAD synthase (R569), EC 6.3.5.1
   ATP + H2O + deamido-NAD(+) + L-glutamine => AMP + diphosphate + H+_p+1 + NAD + L-glutamate  (nucleus)
   Genes: YALI1_A21156g [YALI1A21156g]
   Rhea 24384, 24385; KEGG R00257; MetaNetX MNXR190938

3. nicotinamide-nucleotide adenylyltransferase (R579)
   ATP + H+_p+1 + NMN => diphosphate + NAD  (nucleus)
   Genes: YALI1_E30400g [YALI1E30400g]
   Rhea 21360, 21361; KEGG R00137; MetaNetX MNXR95841

4. nucleoside diphosphatase (R586), EC 3.6.1.42
   H2O + UDP => H+_p+1 + phosphate + UMP  (Golgi apparatus)
   Genes: YALI1_C25093g [YALI1C25093g]
   Rhea 22156, 22157; KEGG R00328; MetaNetX MNXR188495

5. Nucleoside-diphosphatase (UDP), Golgi apparatus (R_NDP7g), EC 3.1.3.2
   UDP + H2O <=> UMP + H+_p+1 + phosphate  (Golgi apparatus)
   Genes: YALI1_E41893g [YALI1E41893g]
   KEGG R00155; MetaNetX MNXR188497

6. nucleoside-diphosphatase (GDP), Golgi (R602), EC 3.6.1.42
   GDP + H2O => H+_p+1 + phosphate + GMP  (Golgi apparatus)
   Genes: YALI1_C25093g [YALI1C25093g]
   Rhea 22156, 22157; KEGG R00328; MetaNetX MNXR188495

7. poylamine oxidase (R669)
   H2O + oxygen + spermine => 3-aminopropanal + hydrogen peroxide + spermidine  (cytoplasm)
   Genes: YALI1_B30275g [YALI1B30275g]
   MetaNetX MNXR146091

8. spermidine acetyltransferase (R1324)
   acetyl-CoA + spermidine + H+_p+1 => coenzyme A + N(1)-acetylspermidine  (cytoplasm)
   Rhea 28150, 28151; MetaNetX MNXR188856

9. polyamine oxidase (R666)
   H2O + oxygen + N(1)-acetylspermidine => 3-aminopropanal + hydrogen peroxide + N-acetylputrescine + 2 H+_p+1  (cytoplasm)
   Genes: YALI1_B30275g [YALI1B30275g]
   MetaNetX MNXR137384

10. UDP-glucose:ergosterol glucosyltransferase (R777), EC 2.4.1.173
   UDP-D-glucose + ergosterol + H+_p+1 => UDP + ergosterol 3-beta-D-glucoside  (cytoplasm)
   Genes: YALI1_D23067g [YALI1D23067g]
   Rhea 61836, 61837; MetaNetX MNXR143978

11. 4-amino-5-hydroxymethyl-2-methylpyrimidine synthetase (R970)
   5 H+_p+1 + 5'-phosphoribosyl-5-aminoimidazole => phosphate + 4-amino-5-hydroxymethyl-2-methylpyrimidine + glycolaldehyde  (cytoplasm)
   MetaNetX MNXR136111

12. ATP deamination (R1078)
   H+_p+1 + H2O + ATP => ammonium + ITP  (cytoplasm)

13. ADP deamination (R1080)
   H+_p+1 + H2O + ADP => ammonium + IDP  (cytoplasm)

14. diamine transaminase (R1095)
   acetyl-CoA + spermine + 2 H+_p+1 => coenzyme A + N(1)-acetylspermine  (cytoplasm)
   Rhea 33099, 33100; MetaNetX MNXR190922

15. poylamine oxidase (R668)
   H2O + oxygen + N(1)-acetylspermine => 3-aminopropanal + hydrogen peroxide + N(1)-acetylspermidine + H+_p+1  (cytoplasm)
   Genes: YALI1_B30275g [YALI1B30275g]
   MetaNetX MNXR146091

16. L-2-amino-3-oxobutanoate decarboxylation (spontaneous) (R1195)
   H+_p+1 + L-2-amino-3-oxobutanoate => carbon dioxide + aminoacetone  (cytoplasm)
   Rhea 25653, 25654; KEGG R03758; MetaNetX MNXR95851

17. methylglyoxal synthase (R1252)
   dihydroxyacetone phosphate + 2 H+_p+1 => phosphate + methylglyoxal  (cytoplasm)
   Rhea 17937, 17938; KEGG R01016; MetaNetX MNXR101551

18. pyrimidine phosphatase (R1307)
   H2O + 5-amino-6-(5-phosphoribitylamino)uracil + 2 H+_p+1 => phosphate + 5-amino-6-(D-ribitylamino)uracil  (cytoplasm)
   MetaNetX MNXR179127

19. thiazole phosphate synthesis (ribose 5-phosphate) (R1343), EC 2.4.2.60
   H+_p+1 + L-glycine + L-cysteine + O-acetyl-L-homoserine + ribose-5-phosphate => pyruvate + 3 H2O + ammonium + carbon dioxide + gamma-aminobutyrate + acetate + 4-methyl-5-(2-phosphonooxyethyl)thiazole  (cytoplasm)
   Genes: YALI1_A09553g [YALI1A09553g]

20. PGAM1 PhosHydro (R_PGAM1_PhosHydro), EC 3.1.3.2
   pyruvate + phosphate <=> phosphoenolpyruvate + H2O  (cytoplasm)
   Genes: YALI1_E41893g [YALI1E41893g]
   KEGG R00208; MetaNetX MNXR102525

21. thiazole phosphate synthesis (xylulose 5-phosphate) (R1344)
   H+_p+1 + L-glycine + L-cysteine + O-acetyl-L-homoserine + D-xylulose 5-phosphate => pyruvate + 3 H2O + ammonium + carbon dioxide + gamma-aminobutyrate + acetate + 4-methyl-5-(2-phosphonooxyethyl)thiazole  (cytoplasm)

22. spontaneous 2-amino-3-carboxymuconate-6-semialdehyde to quinolinate (R1376)
   2-amino-3-carboxymuconate-6-semialdehyde + H+_p+1 => H2O + quinolinate  (cytoplasm)

23. alcohol dehydrogenase, (acetaldehyde to ethanol) (R1377), EC 1.1.1.1
   H+_p+1 + NADH + acetaldehyde => NAD + ethanol  (cytoplasm)
   Genes: YALI1_A15227g [YALI1A15227g] or YALI1_A16292g [YALI1A16292g] or YALI1_D33961g [YALI1D33961g] or YALI1_E09329g [YALI1E09329g] or YALI1_E21128g [YALI1E21128g]
   Rhea 25290, 25291; KEGG R00754; MetaNetX MNXR95725

24. ALCDH nadp hi (R_ALCDH_nadp_hi), EC 1.1.1.1
   ethanol + NADP(+) <=> H+_p+1 + NADPH + acetaldehyde  (cytoplasm)
   Genes: YALI1_A15227g [YALI1A15227g] or YALI1_E09329g [YALI1E09329g] or YALI1_E21128g [YALI1E21128g]
   KEGG R00746; MetaNetX MNXR95726

25. Nucleoside-triphosphatase (ATP) (R_NTP1), EC 7.1.2.2
   H+_p+1 + ADP + phosphate <=> ATP + H2O  (cytoplasm)
   Genes: YALI1_A09766g [YALI1A09766g] or YALI1_E41893g [YALI1E41893g]
   KEGG R00086; MetaNetX MNXR153054

26. Glycerol dehydrogenase  NADP dependent (R_GLYCDy), EC 1.1.1.1
   H+_p+1 + Dihydroxy-Acetone + NADPH <=> NADP(+) + glycerol  (cytoplasm)
   Genes: YALI1_A15227g [YALI1A15227g] or YALI1_E09329g [YALI1E09329g] or YALI1_E21128g [YALI1E21128g]
   KEGG R01039; MetaNetX MNXR100327

27. glycerol transport, mm - cy (R1891)
   glycerol [mitochondrial membrane] <=> glycerol [cytoplasm]

28. MDHy (R_MDHy), EC 1.1.1.37
   (S)-malate + NADP(+) <=> H+_p+1 + oxaloacetate + NADPH  (cytoplasm)
   Genes: YALI1_E17214g [YALI1E17214g]
   KEGG R00343; MetaNetX MNXR101444

29. CYST II (R_CYST_II), EC 2.5.1.47
   3-phospho-serine + hydrogen sulfide + H+_p+1 <=> L-cysteine + phosphate  (cytoplasm)
   Genes: YALI1_E10364g [YALI1E10364g]
   KEGG R07274; MetaNetX MNXR191292

30. newBiom
   17.05 H2O [cytoplasm] + 0.29902 L-glutamate [cytoplasm] + 0.05023 L-methionine [cytoplasm] + 0.04558 AMP [cytoplasm] + 0.00357 dAMP [cytoplasm] + 0.04558 GMP [cytoplasm] + 0.04429 CMP [cytoplasm] + 0.45457 L-alanine [cytoplasm] + 0.10443 L-glutamine [cytoplasm] + 17.05 ATP [cytoplasm] + 0.05953 UMP [cytoplasm] + 0.29476 L-aspartate [cytoplasm] + 0.28772 L-glycine [cytoplasm] + 0.02814 trehalose [cytoplasm] + 0.15922 L-arginine [cytoplasm] + 0.10076 L-asparagine [cytoplasm] + 0.00149 zymosterol [cytoplasm] + 0.18369 L-serine [cytoplasm] + 0.00654 L-cysteine [cytoplasm] + 0.00238 dCMP [cytoplasm] + 0.00238 dGMP [cytoplasm] + 0.00357 dTMP [cytoplasm] + 0.51372 glycogen [cytoplasm] + 0.06569 L-histidine [cytoplasm] + 0.19092 L-isoleucine [cytoplasm] + 0.16318 L-proline [cytoplasm] + 0.18964 L-threonine [cytoplasm] + 0.02814 L-tryptophan [cytoplasm] + 0.29367 L-leucine [cytoplasm] + 0.28356 L-lysine [cytoplasm] + 0.13267 L-phenylalanine [cytoplasm] + 0.01982 sulphate [cytoplasm] + 0.10106 L-tyrosine [cytoplasm] + 0.00069 ergosterol [cytoplasm] + 0.26216 L-valine [cytoplasm] + 1.12434 (1-3)-beta-D-glucan [cytoplasm] + 0.80045 mannan [cytoplasm] + 0.0019 phosphatidyl-L-serine [endosomal membrane] + 0.059 triglyceride [lipid particle] + 0.004777 1-phosphatidyl-1D-myo-inositol [endosomal membrane] + 0.0038 phosphatidylethanolamine [lipid particle] + 0.0057 phosphatidylcholine [lipid particle] + 0.000943 phosphatidate [lipid particle] => 17.05 H+_p+1 [cytoplasm] + 17.05 phosphate [cytoplasm] + 17.05 ADP [cytoplasm] + biomass [cytoplasm]

31. L-Serine hydro-lyase (adding homocysteine) Glycine, serine and threonine metabolism EC:4.2.1.22 (r0210)
   hydrogen sulfide + H+_p+1 + L-serine <=> L-cysteine + H2O  (cytoplasm)
   Genes: YALI1_E11255g [YALI1E11255g]
   KEGG R00891; MetaNetX MNXR96986

32. biomass_C
   23.09 H2O [cytoplasm] + 0.243904 L-glutamate [cytoplasm] + 0.044232 L-methionine [cytoplasm] + 0.055401 AMP [cytoplasm] + 0.01007 dAMP [cytoplasm] + 0.050871 GMP [cytoplasm] + 0.05721 CMP [cytoplasm] + 0.567939 L-alanine [cytoplasm] + 0.243866 L-glutamine [cytoplasm] + 23.09 ATP [cytoplasm] + 0.059363 UMP [cytoplasm] + 0.186531 L-aspartate [cytoplasm] + 0.509943 L-glycine [cytoplasm] + 0.00686 trehalose [cytoplasm] + 0.125563 L-arginine [cytoplasm] + 0.186498 L-asparagine [cytoplasm] + 0.003029 zymosterol [cytoplasm] + 0.868358 chitin [cytoplasm] + 0.284699 L-serine [cytoplasm] + 0.003632 L-cysteine [cytoplasm] + 0.010436 dCMP [cytoplasm] + 0.009226 dGMP [cytoplasm] + 0.010353 dTMP [cytoplasm] + 0.053881 L-histidine [cytoplasm] + 0.090566 L-isoleucine [cytoplasm] + 0.206372 L-proline [cytoplasm] + 0.210543 L-threonine [cytoplasm] + 0.002154 L-tryptophan [cytoplasm] + 0.19455 L-leucine [cytoplasm] + 0.275005 L-lysine [cytoplasm] + 0.082571 L-phenylalanine [cytoplasm] + 0.02 sulphate [cytoplasm] + 0.041282 L-tyrosine [cytoplasm] + 0.035251 ergosterol [cytoplasm] + 0.172773 L-valine [cytoplasm] + 0.943397 (1-3)-beta-D-glucan [cytoplasm] + 0.235849 mannan [cytoplasm] + 3.5e-05 phosphatidyl-L-serine [endosomal membrane] + 0.000234 triglyceride [lipid particle] + 7.5e-05 1-phosphatidyl-1D-myo-inositol [endosomal membrane] + 0.000237 phosphatidylethanolamine [lipid particle] + 0.000346 phosphatidylcholine [lipid particle] + 5.8e-05 phosphatidate [lipid particle] => 23.09 H+_p+1 [cytoplasm] + 23.09 phosphate [cytoplasm] + 23.09 ADP [cytoplasm] + biomass [cytoplasm]

33. Nucleoside-triphosphatase (UTP) (R_NTP7), EC 3.1.3.2
   UTP + H2O <=> UDP + H+_p+1 + phosphate  (cytoplasm)
   Genes: YALI1_E41893g [YALI1E41893g]
   KEGG R00159; MetaNetX MNXR188499

34. Nucleoside diphosphatase  ADP (R_NDP1), EC 3.1.3.2
   H+_p+1 + AMP + phosphate <=> ADP + H2O  (cytoplasm)
   Genes: YALI1_E41893g [YALI1E41893g]
   KEGG R00122; MetaNetX MNXR96129

35. Nucleoside-triphosphatase (GTP) (R_NTP3pp), EC 3.1.3.2
   GDP + H+_p+1 + phosphate <=> GTP + H2O  (cytoplasm)
   Genes: YALI1_E41893g [YALI1E41893g]
   KEGG R00335; MetaNetX MNXR188537

36. Catalase A, peroxisomal (ethanol) (R_CAT2p), EC 1.11.1.6
   ethanol [cytoplasm] + hydrogen peroxide [peroxisome] <=> acetaldehyde [cytoplasm] + 2 H2O [peroxisome]
   Genes: YALI1_E40671g [YALI1E40671g]
   MetaNetX MNXR96457

37. reduced glutathione via ABC system (R696)
   H2O [cytoplasm] + ATP [cytoplasm] + glutathione [cytoplasm] => H+_p+1 [cytoplasm] + phosphate [cytoplasm] + ADP [cytoplasm] + glutathione [vacuole]
   Genes: COBRAProtein601 [YALI1E30014g] or YALI1_F15961g [YALI1F15961g] Closed in the default model.

38. ribonucleotide reductase (R707), EC 1.17.4.1
   ADP + TRX1 => H2O + dADP + TRX1-disulphide  (nucleus)
   Genes: YALI1_D04261g [YALI1D04261g] or YALI1_F39330g [YALI1F39330g] or YALI1_B05072g [YALI1B05072g]
   MetaNetX MNXR173948

39. ribonucleotide reductase (R709), EC 1.17.4.1
   TRX1 + CDP => H2O + TRX1-disulphide + dCDP  (nucleus)
   Genes: YALI1_D04261g [YALI1D04261g] or YALI1_F39330g [YALI1F39330g] or YALI1_B05072g [YALI1B05072g]
   MetaNetX MNXR173948

40. ribonucleotide reductase (R711), EC 1.17.4.1
   TRX1 + GDP => H2O + TRX1-disulphide + dGDP  (nucleus)
   Genes: YALI1_D04261g [YALI1D04261g] or YALI1_F39330g [YALI1F39330g] or YALI1_B05072g [YALI1B05072g]
   MetaNetX MNXR173948

41. taurcholate via ABC system (R746)
   H2O [cytoplasm] + ATP [cytoplasm] + taurocholic acid [cytoplasm] => H+_p+1 [cytoplasm] + phosphate [cytoplasm] + ADP [cytoplasm] + taurocholic acid [vacuole]
   Genes: YALI1_E17258g [YALI1E17258g] Closed in the default model.

42. thiamin diphosphatase (R750), EC 3.1.3.2
   2 H2O + TDP => 2 phosphate + H+_p+1 + thiamine  (extracellular)
   Genes: YALI1_C09285g [YALI1C09285g] or (YALI1_A12688g [YALI1A12688g] and YALI1_E32054g [YALI1E32054g] and YALI1_E38701g [YALI1E38701g] and YALI1_E41893g [YALI1E41893g] and YALI1_F30289g [YALI1F30289g] and YALI1_F33143g [YALI1F33143g])

43. UMP kinase (R782)
   ATP + UMP <=> ADP + UDP  (nucleus)
   Genes: YALI1_F12969g [YALI1F12969g]
   Rhea 24400, 24401; KEGG R00158; MetaNetX MNXR188974

44. uridylate kinase (dUMP) (R789)
   ATP + dUMP <=> ADP + dUDP  (nucleus)
   Genes: YALI1_F12969g [YALI1F12969g]
   Rhea 30655, 30656; KEGG R02098; MetaNetX MNXR105160

45. 5-formyltetrahydrofolate:10-formyltetrahydrofolate isomerase (R990)
   H2O + ATP + 5-formyltetrahydrofolic acid => H+_p+1 + phosphate + ADP + 10-formyl-THF  (cytoplasm)
   MetaNetX MNXR153623

46. cholestenol delta-isomerase, lumped reaction (R1040)
   oxygen + S-adenosyl-L-methionine + zymosterol => H+_p+1 + 2 H2O + S-adenosyl-L-homocysteine + ergosta-5,7,22,24(28)-tetraen-3beta-ol  (cytoplasm)
   MetaNetX MNXR190810 Closed in the default model.

47. chorismate pyruvate lyase (R1043)
   chorismate => pyruvate + 4-hydroxybenzoate  (cytoplasm)
   Rhea 16505, 16506; KEGG R01302; MetaNetX MNXR96711

48. CMP nucleosidase (R1048)
   H2O + CMP => cytosine + ribose-5-phosphate  (cytoplasm)
   Rhea 30075, 30076; KEGG R00510; MetaNetX MNXR190816

49. yUMP synthetase (R804), EC 5.4.99.25
   uracil + ribose-5-phosphate <=> H2O + pseudouridine 5'-phosphate  (cytoplasm)
   Genes: YALI1_F24171g [YALI1F24171g] or YALI1_D33465g [YALI1D33465g] or YALI1_C17932g [YALI1C17932g]
   Rhea 18337, 18338; KEGG R01055; MetaNetX MNXR198505

50. dATP deamination (R1079)
   H2O + dATP => 3 H+_p+1 + ammonium + dITP  (cytoplasm)

51. dADP deamination (R1081)
   H2O + dADP => 2 H+_p+1 + ammonium + dIDP  (cytoplasm)

52. dihydroneopterin triphosphate pyrophosphatase (R1097)
   H2O + 7,8-dihydroneopterin 3'-triphosphate => H+_p+1 + diphosphate + 7,8-dihydroneopterin 3'-phosphate  (cytoplasm)
   MetaNetX MNXR179116

53. fructose-1-phosphate kinase (R1132)
   ATP + D-fructose 1-phosphate => H+_p+1 + ADP + D-fructose 1,6-bisphosphate  (cytoplasm)
   Rhea 14213, 14214; KEGG R02071, R13203; MetaNetX MNXR147510

54. guanosine kinase (R1154)
   ATP + guanosine => H+_p+1 + GMP + ADP  (cytoplasm)
   Rhea 27710, 27711; KEGG R01228; MetaNetX MNXR188159

55. yeast 8 biomass pseudoreaction (R1710)
   1.1348 (1-6)-beta-D-glucan [endosome] + 59.276 H2O [cytoplasm] + 0.046 AMP [cytoplasm] + 0.0036 dAMP [cytoplasm] + 0.046 GMP [cytoplasm] + 0.0447 CMP [cytoplasm] + 59.276 ATP [cytoplasm] + 0.0599 UMP [cytoplasm] + 0.4588 Ala-tRNA(Ala) [cytoplasm] + 0.0234 trehalose [cytoplasm] + 0.1607 Arg-tRNA(Arg) [cytoplasm] + 0.1017 Asn-tRNA(Asn) [cytoplasm] + 0.2975 Asp-tRNA(Asp) [cytoplasm] + 1e-06 chitin [cytoplasm] + 0.0066 Cys-tRNA(Cys) [cytoplasm] + 0.0024 dCMP [cytoplasm] + 0.0024 dGMP [cytoplasm] + 0.0036 dTMP [cytoplasm] + 0.5185 glycogen [cytoplasm] + 0.1054 Gln-tRNA(Gln) [cytoplasm] + 0.3018 Glu-tRNA(Glu) [cytoplasm] + 0.2904 Gly-tRNA(Gly) [cytoplasm] + 0.0663 His-tRNA(His) [cytoplasm] + 0.1927 Ile-tRNA(Ile) [cytoplasm] + 0.2964 Leu-tRNA(Leu) [cytoplasm] + 0.2862 Lys-tRNA(Lys) [cytoplasm] + 0.0507 Met-tRNA(Met) [cytoplasm] + 0.1339 Phe-tRNA(Phe) [cytoplasm] + 0.1647 Pro-tRNA(Pro) [cytoplasm] + 0.00099 riboflavin [cytoplasm] + 0.1854 Ser-tRNA(Ser) [cytoplasm] + 0.02 sulphate [cytoplasm] + 0.1914 Thr-tRNA(Thr) [cytoplasm] + 0.0284 Trp-tRNA(Trp) [cytoplasm] + 0.102 Tyr-tRNA(Tyr) [cytoplasm] + 0.2646 Val-tRNA(Val) [cytoplasm] + 1.1348 (1-3)-beta-D-glucan [cytoplasm] + 0.8079 mannan [cytoplasm] + lipid [cytoplasm] + 1e-06 heme a [cytoplasm] => 59.305 H+_p+1 [cytoplasm] + 58.7 phosphate [cytoplasm] + 59.276 ADP [cytoplasm] + 0.4588 tRNA(Ala) [cytoplasm] + 0.1607 tRNA(Arg) [cytoplasm] + 0.1017 tRNA(Asn) [cytoplasm] + 0.2975 tRNA(Asp) [cytoplasm] + 0.0066 tRNA(Cys) [cytoplasm] + 0.1054 tRNA(Gln) [cytoplasm] + 0.3018 tRNA(Glu) [cytoplasm] + 0.2904 tRNA(Gly) [cytoplasm] + 0.0663 tRNA(His) [cytoplasm] + 0.1927 tRNA(Ile) [cytoplasm] + 0.2964 tRNA(Leu) [cytoplasm] + 0.2862 tRNA(Lys) [cytoplasm] + 0.0507 tRNA(Met) [cytoplasm] + 0.1339 tRNA(Phe) [cytoplasm] + 0.1647 tRNA(Pro) [cytoplasm] + 0.1854 tRNA(Ser) [cytoplasm] + 0.1914 tRNA(Thr) [cytoplasm] + 0.0284 tRNA(Trp) [cytoplasm] + 0.102 tRNA(Tyr) [cytoplasm] + 0.2646 tRNA(Val) [cytoplasm] + biomass [cytoplasm] Closed in the default model.

56. insosine kinase (R1178)
   ATP + inosine => H+_p+1 + IMP + ADP  (cytoplasm)
   Rhea 21140, 21141; KEGG R01131; MetaNetX MNXR188267

57. nucleoside-triphosphatase (dGTP) (R1274)
   H2O + dGTP => H+_p+1 + phosphate + dGDP  (cytoplasm)

58. nucleoside-diphosphatase (dGDP) (R1273)
   H2O + dGDP => H+_p+1 + phosphate + dGMP  (cytoplasm)

59. panthetheine-phosphate adenylyltransferase (R1292)
   ATP + pantetheine 4'-phosphate => H+_p+1 + diphosphate + 3'-dephospho-CoA  (mitochondria)

60. 5-formethyltetrahydrofolate cyclo-ligase (R989)
   ATP + 5-formyltetrahydrofolic acid + H+_p+1 => phosphate + ADP + 5,10-methenyl-THF  (mitochondria)

61. L-1-pyrroline-3-hydroxy-5-carboxylate spontaneous conversion to L-4-hydroxyglutamate semialdehyde (R1194)
   H2O + H+_p+1 + 1-pyrroline-3-hydroxy-5-carboxylic acid => L-4-hydroxyglutamic semialdehyde  (mitochondria)

62. Oxaloacetate decarboxylase (R_OAADCm), EC 1.1.1.38
   carbon dioxide + pyruvate <=> H+_p+1 + oxaloacetate  (mitochondria)
   Genes: YALI1_E22303g [YALI1E22303g]
   KEGG R00217; MetaNetX MNXR102097

63. pyridoxal kinase (R1302)
   ATP + pyridoxal => H+_p+1 + ADP + pyridoxal 5'-phosphate  (cytoplasm)
   Rhea 10224, 10225; KEGG R00174; MetaNetX MNXR103361

64. pyrimidine-nucleoside phosphorylase (uracil) (R1308)
   phosphate + uridine <=> uracil + alpha-D-ribose 1-phosphate  (cytoplasm)
   Rhea 24388, 24389; KEGG R01876; MetaNetX MNXR197316

65. thiamine-phosphate kinase (R1342)
   ATP + TMP => ADP + TDP  (cytoplasm)
   Rhea 15913, 15914; KEGG R00617; MetaNetX MNXR104907

66. thymidine kinase (ATP:thymidine) (R1347)
   ATP + thymidine => H+_p+1 + ADP + dTMP  (cytoplasm)
   Rhea 19129, 19130; KEGG R01567; MetaNetX MNXR104885

67. sedoheptulose bisphosphatase (R1383)
   sedoheptulose 1,7-bisphosphate + H2O => phosphate + sedoheptulose 7-phosphate  (cytoplasm)
   Genes: YALI1_D11686g [YALI1D11686g]

68. cis-aconitate(3-) to isocitrate (R1556), EC 4.2.1.3, 4.2.1.-
   H2O + cis-aconitate <=> isocitrate  (cytoplasm)
   Genes: YALI1_D11984g [YALI1D11984g] or YALI1_E17935g [YALI1E17935g]

69. succinyl-CoA:acetate CoA transferase (R1708), EC 3.1.2.1
   succinyl-CoA + acetate <=> acetyl-CoA + succinate  (mitochondria)
   Genes: YALI1_E36437g [YALI1E36437g]
   Rhea 35711, 35712; KEGG R10343; MetaNetX MNXR188880

70. uridine hydrolase (R1714)
   H2O + uridine => uracil + D-ribose  (cytoplasm)
   Genes: YALI1_F05220g [YALI1F05220g]
   Rhea 15577, 15578; KEGG R01080; MetaNetX MNXR198401

71. DAG kinase (R1720)
   CTP + diglyceride => H+_p+1 + phosphatidate + CDP  (endosomal membrane)
   Genes: YALI1_F25444g [YALI1F25444g] Closed in the default model.

72. lysoPA phosphatase, cytoplasm (R1760)
   H2O + 1-acyl-sn-glycerol 3-phosphate => phosphate + 1-monoglyceride  (cytoplasm)
   Genes: YALI1_F34187g [YALI1F34187g]

73. lysoPA phosphatase, vacuolar membrane (R1761)
   H2O + 1-acyl-sn-glycerol 3-phosphate => phosphate + 1-monoglyceride  (vacuolar membrane)
   Genes: YALI1_B19107g [YALI1B19107g]

74. lysoPA phosphatase, Golgi membrane (R1762)
   H2O + 1-acyl-sn-glycerol 3-phosphate => phosphate + 1-monoglyceride  (Golgi membrane)
   Genes: YALI1_B19107g [YALI1B19107g]

75. PC phospholipase A2, lipid particle (R1767), EC 3.1.1.-
   H2O + phosphatidylcholine => H+_p+1 + fatty acid + 1-acylglycerophosphocholine  (lipid particle)
   Genes: YALI1_F13550g [YALI1F13550g]

76. PA kinase, vacuolar membrane (R1770)
   ATP + phosphatidate <=> ADP + 1,2-diacylglycerol 3-diphosphate  (vacuolar membrane)

77. 1-acyl-sn-gylcerol-3-phosphate acyltransferase (R1843), EC 2.3.1.51
   acyl-CoA + 1-acyl-sn-glycerol 3-phosphate => coenzyme A + phosphatidate  (endosomal membrane)
   Genes: YALI1_E22736g [YALI1E22736g] or YALI1_F25951g [YALI1F25951g] Closed in the default model.

78. 1-acyl-sn-gylcerol-3-phosphate acyltransferase (R1846), EC 2.3.1.51, 3.1.1.-
   acyl-CoA + 1-acyl-sn-glycerol 3-phosphate => coenzyme A + phosphatidate  (lipid particle)
   Genes: YALI1_E22736g [YALI1E22736g] or YALI1_F13550g [YALI1F13550g] or YALI1_D21511g [YALI1D21511g]

79. fatty-acid--CoA ligase (octadecadienoate), ER membrane (R1870)
   coenzyme A + ATP + linoleate => diphosphate + AMP + linoleoyl-CoA  (endosomal membrane)
   Genes: YALI1_D22124g [YALI1D22124g]

80. fatty-acid--CoA ligase (octadecadienoate), lipid particle (R1871)
   coenzyme A + ATP + linoleate => diphosphate + AMP + linoleoyl-CoA  (lipid particle)
   Genes: YALI1_D22124g [YALI1D22124g]

81. fatty-acid--CoA ligase (octadecadienoate), peroxisome (R1872)
   coenzyme A + ATP + linoleate => AMP + diphosphate + linoleoyl-CoA  (peroxisome)
   Genes: YALI1_E19172g [YALI1E19172g]

82. L-asparaginase (R1901)
   H2O + L-asparagine <=> ammonium + L-aspartate  (cytoplasm)
   Rhea 21016, 21017; KEGG R00485; MetaNetX MNXR192440

83. 2-Deoxy-D-Ribose transport (R1982)
   2-deoxy-D-ribose [cytoplasm] <=> 2-Deoxy-D-Ribose [extracellular]
   Genes: YALI1_D23885g [YALI1D23885g]

84. Sphinganine phosphate lyase (SPHPL), EC 4.1.2.27
   sphinganine 1-phosphate [endoplasmic reticulum] <=> O-phosphoethanolamine [cytoplasm] + hexadecanal [cytoplasm]
   Genes: YALI1_E33285g [YALI1E33285g]
   KEGG R02464; MetaNetX MNXR188844

85. Glucose-6-phosphate phosphatase, edoplasmic reticular (R_G6PPer), EC 3.1.3.2
   D-glucose [cytoplasm] + phosphate [endoplasmic reticulum] <=> D-glucose 6-phosphate [cytoplasm] + H2O [endoplasmic reticulum]
   Genes: YALI1_E41893g [YALI1E41893g]
   KEGG R00303; MetaNetX MNXR198838

86. Phosphogluconate phosphatase (R_GNP), EC 3.1.3.2
   D-gluconate [cytoplasm] + phosphate [cytoplasm] <=> 6-phospho-D-gluconate [cytoplasm] + H2O [peroxisome]
   Genes: YALI1_E41893g [YALI1E41893g]
   MetaNetX MNXR123213

87. Glycerone phosphate phosphohydrolase (alkaline optimum) EC:3.1.3.1 (r0242), EC 3.1.3.2
   Dihydroxy-Acetone + phosphate <=> dihydroxyacetone phosphate + H2O  (cytoplasm)
   Genes: YALI1_E41893g [YALI1E41893g]
   KEGG R01010; MetaNetX MNXR95764

88. 5'-nucleotidase (dUMP) (R984)
   H2O + dUMP => phosphate + 2'-deoxyuridine  (cytoplasm)
   Rhea 29355, 29356; KEGG R02102; MetaNetX MNXR102028

89. deoxyuridine kinase (ATP:deoxyuridine) (R1090)
   ATP + 2'-deoxyuridine => H+_p+1 + ADP + dUMP  (cytoplasm)
   Rhea 28206, 28207; KEGG R02099; MetaNetX MNXR97817

90. pyridoxamine kinase (R1303)
   ATP + pyridoxamine => H+_p+1 + ADP + pyridoxamine 5'-phosphate  (cytoplasm)
   Rhea 25104, 25105; KEGG R02493; MetaNetX MNXR103357

91. pyridoxamine phosphatase (R1304)
   H2O + pyridoxamine 5'-phosphate => phosphate + pyridoxamine  (cytoplasm)

92. DGPP phosphatase (R1759)
   H2O + 1,2-diacylglycerol 3-diphosphate => H+_p+1 + phosphate + phosphatidate  (Golgi membrane)
   Genes: YALI1_B19107g [YALI1B19107g]

93. PA kinase, Golgi membrane (R1769)
   ATP + phosphatidate <=> ADP + 1,2-diacylglycerol 3-diphosphate  (Golgi membrane)

94. lysoPE acyltransferase, lipid particle (R1766), EC 3.1.1.-
   acyl-CoA + 1-acylglycerophosphoethanolamine => coenzyme A + phosphatidylethanolamine  (lipid particle)
   Genes: YALI1_D20257g [YALI1D20257g]

95. PE phospholipase A2, lipid particle (R1768), EC 3.1.1.-
   H2O + phosphatidylethanolamine => H+_p+1 + fatty acid + 1-acylglycerophosphoethanolamine  (lipid particle)
   Genes: YALI1_F13550g [YALI1F13550g]

Genes: YALI1_F11635g, YALI1_A21156g, YALI1_E30400g, YALI1_C25093g, YALI1_B30275g, COBRAProtein601, YALI1_F15961g, YALI1_D04261g, YALI1_F39330g, YALI1_B05072g, YALI1_E17258g, YALI1_C09285g, YALI1_A12688g, YALI1_E32054g, YALI1_E38701g, YALI1_E41893g, YALI1_F30289g, YALI1_F33143g, YALI1_D23067g, YALI1_F12969g, YALI1_F24171g, YALI1_D33465g, YALI1_C17932g, YALI1_A09553g, YALI1_A15227g, YALI1_A16292g, YALI1_D33961g, YALI1_E09329g, YALI1_E21128g, YALI1_D11686g, YALI1_D11984g, YALI1_E17935g, YALI1_E36437g, YALI1_F05220g, YALI1_F25444g, YALI1_B19107g, YALI1_F34187g, YALI1_D20257g, YALI1_F13550g, YALI1_E22736g, YALI1_F25951g, YALI1_D21511g, YALI1_D22124g, YALI1_E19172g, YALI1_D23885g, YALI1_A09766g, YALI1_E10364g, YALI1_E11255g, YALI1_E17214g, YALI1_E22303g, YALI1_E33285g, YALI1_E40671g